Purine metabolism in Ligilactobacillus salivarius
Subsystem of Lactobacillus salivarius strain ZLS006 (Tjmoutinho/Lactobacillus), a genome-scale metabolic model of Ligilactobacillus salivarius. It holds 43 reactions and 34 genes.
The model file names no subsystems; reactions are grouped by the subsystem or pathway that their identifiers have in BiGG, VMH, KEGG or MetaCyc, so a group may be only a fragment of its pathway.

1. ATP phosphohydrolase (protein-secreting) (rxn00062_c), EC 3.6.1.15, 3.6.1.3, 3.6.1.5
   H2O + ATP → ADP + Phosphate + H+  (cytosol)
   Genes: 1624__SBML_DOTOSBML_DOT__peg_._1552 or 1624__SBML_DOTOSBML_DOT__peg_._376

2. guanosine-3',5'-bis(diphosphate) 3'-diphosphohydrolase (rxn00242_c), EC 3.1.7.2
   H2O + Guanosine 3',5'-bis(diphosphate) → PPi + GDP  (cytosol)
   Genes: 1624__SBML_DOTOSBML_DOT__peg_._970

3. ATP:AMP phosphotransferase (rxn00097_c), EC 2.7.4.3
   ATP + AMP + H+ ⇌ 2 ADP  (cytosol)
   Genes: 1624__SBML_DOTOSBML_DOT__peg_._361

4. 2'-Deoxyguanosine 5'-triphosphate:oxydized-thioredoxin 2'-oxidoreductase (rxn05234_c), EC 1.17.4.2
   GTP + trdrd → H2O + dGTP + trdox  (cytosol)
   Genes: 1624__SBML_DOTOSBML_DOT__peg_._485

5. ATP:dGDP phosphotransferase (rxn01353_c), EC 2.7.4.6
   ATP + dGDP ⇌ ADP + dGTP  (cytosol)
   Genes: 1624__SBML_DOTOSBML_DOT__peg_._1973

6. ATP:deoxyguanosine 5'-phosphotransferase (rxn01444_c), EC 2.7.1.113
   ATP + Deoxyguanosine ⇌ ADP + H+ + dGMP  (cytosol)
   Genes: ((1624__SBML_DOTOSBML_DOT__peg_._118 or 1624__SBML_DOTOSBML_DOT__peg_._1302) and (1624__SBML_DOTOSBML_DOT__peg_._118 or 1624__SBML_DOTOSBML_DOT__peg_._1302)) or (1624__SBML_DOTOSBML_DOT__peg_._118 or 1624__SBML_DOTOSBML_DOT__peg_._1302)

7. ATP:(d)GMP phosphotransferase (rxn01509_c), EC 2.7.4.12, 2.7.4.8
   ATP + H+ + dGMP ⇌ ADP + dGDP  (cytosol)
   Genes: 1624__SBML_DOTOSBML_DOT__peg_._1137 or 1624__SBML_DOTOSBML_DOT__peg_._1137

8. Adenosine ribohydrolase (rxn00927_c), EC 3.2.2.1, 3.2.2.7, 3.2.2.8
   H2O + Adenosine ⇌ D-Ribose + Adenine  (cytosol)
   Genes: 1624__SBML_DOTOSBML_DOT__peg_._974

9. Xanthosine ribohydrolase (rxn01545_c), EC 3.2.2.1, 3.2.2.8
   H2O + Xanthosine ⇌ D-Ribose + XAN  (cytosol)
   Genes: 1624__SBML_DOTOSBML_DOT__peg_._974

10. Inosine ribohydrolase (rxn01299_c), EC 3.2.2.1, 3.2.2.2, 3.2.2.8
   H2O + Inosine ⇌ D-Ribose + HYXN  (cytosol)
   Genes: 1624__SBML_DOTOSBML_DOT__peg_._974

11. Guanosine ribohydrolase (rxn01226_c), EC 3.2.2.1, 3.2.2.8
   H2O + Guanosine ⇌ D-Ribose + Guanine  (cytosol)
   Genes: 1624__SBML_DOTOSBML_DOT__peg_._974

12. GMP:diphosphate 5-phospho-alpha-D-ribosyltransferase (rxn00915_c), EC 2.4.2.22, 2.4.2.7, 2.4.2.8
   PRPP + Guanine → PPi + H+ + GMP  (cytosol)
   Genes: 1624__SBML_DOTOSBML_DOT__peg_._400

13. inosine-5'-phosphate:NADP+ oxidoreductase (aminating) (rxn00837_c), EC 1.6.6.8, 1.7.1.7
   NADPH + 2 H+ + GMP → NADP + NH3 + IMP  (cytosol)
   Genes: 1624__SBML_DOTOSBML_DOT__peg_._669

14. IMP:L-aspartate ligase (GDP-forming) (rxn00838_c), EC 6.3.4.4
   GTP + L-Aspartate + IMP → Phosphate + GDP + 2 H+ + Adenylosuccinate  (cytosol)
   Genes: 1624__SBML_DOTOSBML_DOT__peg_._17

15. N6-(1,2-dicarboxyethyl)AMP AMP-lyase (fumarate-forming) (rxn00800_c), EC 4.3.2.2
   Adenylosuccinate ⇌ AMP + Fumarate  (cytosol)
   Genes: 1624__SBML_DOTOSBML_DOT__peg_._1299 or 1624__SBML_DOTOSBML_DOT__peg_._1299

16. 1-(5'-Phosphoribosyl)-5-amino-4-(N-succinocarboxamide)-imidazole AMP-lyase (rxn03136_c), EC 4.3.2.2
   SAICAR ⇌ H+ + Fumarate + AICAR  (cytosol)
   Genes: 1624__SBML_DOTOSBML_DOT__peg_._1299 or 1624__SBML_DOTOSBML_DOT__peg_._1299

17. 10-Formyltetrahydrofolate:5'-phosphoribosyl-5-amino-4-imidazolecarboxamide formyltransferase (rxn03137_c), EC 2.1.2.3
   10-Formyltetrahydrofolate + AICAR ⇌ Tetrahydrofolate + FAICAR  (cytosol)
   Genes: 1624__SBML_DOTOSBML_DOT__peg_._1075 and 1624__SBML_DOTOSBML_DOT__peg_._1075

18. 10-Formyltetrahydrofolate:5'-phosphoribosylglycinamide formyltransferase (rxn03004_c), EC 2.1.2.2
   10-Formyltetrahydrofolate + GAR ⇌ H+ + Tetrahydrofolate + N-Formyl-GAR  (cytosol)
   Genes: 1624__SBML_DOTOSBML_DOT__peg_._1076 or 1624__SBML_DOTOSBML_DOT__peg_._1076

19. 5'-Phosphoribosylformylglycinamide:L-glutamine amido-ligase (ADP-forming) (rxn03084_c), EC 6.3.5.3
   H2O + ATP + L-Glutamine + N-Formyl-GAR → ADP + Phosphate + L-Glutamate + H+ + 5'-Phosphoribosylformylglycinamidine  (cytosol)
   Genes: 1624__SBML_DOTOSBML_DOT__peg_._1079 and 1624__SBML_DOTOSBML_DOT__peg_._1080 and 1624__SBML_DOTOSBML_DOT__peg_._1081

20. 2-(Formamido)-N1-(5-phosphoribosyl)acetamidine cyclo-ligase (ADP-forming) (rxn02937_c), EC 6.3.3.1
   ATP + 5'-Phosphoribosylformylglycinamidine ⇌ ADP + Phosphate + H+ + AIR  (cytosol)
   Genes: 1624__SBML_DOTOSBML_DOT__peg_._1077 or 1624__SBML_DOTOSBML_DOT__peg_._1077

21. IMP 1,2-hydrolase (decyclizing) (rxn00832_c), EC 2.1.2.3, 3.5.4.10
   H2O + IMP ⇌ FAICAR  (cytosol)
   Genes: 1624__SBML_DOTOSBML_DOT__peg_._1075 and 1624__SBML_DOTOSBML_DOT__peg_._1075

22. IMP:NAD+ oxidoreductase (rxn00834_c), EC 1.1.1.205
   H2O + NAD + IMP ⇌ NADH + H+ + XMP  (cytosol)
   Genes: 1624__SBML_DOTOSBML_DOT__peg_._322

23. ATP:GMP phosphotransferase (rxn00239_c), EC 2.7.4.8
   ATP + H+ + GMP ⇌ ADP + GDP  (cytosol)
   Genes: 1624__SBML_DOTOSBML_DOT__peg_._1137 or 1624__SBML_DOTOSBML_DOT__peg_._1137

24. IMP:diphosphate phospho-D-ribosyltransferase (rxn00836_c), EC 2.4.2.8
   PRPP + HYXN → PPi + H+ + IMP  (cytosol)
   Genes: 1624__SBML_DOTOSBML_DOT__peg_._400

25. XMP:pyrophosphate phosphoribosyltransferase (rxn01544_c), EC 2.4.2.22, 2.4.2.8
   PRPP + XAN → PPi + H+ + XMP  (cytosol)
   Genes: 1624__SBML_DOTOSBML_DOT__peg_._400 or 1624__SBML_DOTOSBML_DOT__peg_._510

26. Adenine aminohydrolase (rxn00926_c), EC 3.5.4.2
   H2O + H+ + Adenine → NH3 + HYXN  (cytosol)
   Genes: 1624__SBML_DOTOSBML_DOT__peg_._862

27. AMP:diphosphate phospho-D-ribosyltransferase (rxn00139_c), EC 2.4.2.7, 2.4.2.8
   PRPP + Adenine → PPi + AMP + H+  (cytosol)
   Genes: 1624__SBML_DOTOSBML_DOT__peg_._724

28. 5-phosphoribosylamine:diphosphate phospho-alpha-D-ribosyltransferase (glutamate-amidating) (rxn00790_c), EC 2.4.2.14
   H2O + L-Glutamine + PRPP → PPi + L-Glutamate + H+ + 5-Phosphoribosylamine  (cytosol)
   Genes: 1624__SBML_DOTOSBML_DOT__peg_._1078

29. 5-Phospho-D-ribosylamine:glycine ligase (ADP-forming) (rxn02895_c), EC 6.3.4.13
   ATP + Glycine + 5-Phosphoribosylamine → ADP + Phosphate + H+ + GAR  (cytosol)
   Genes: 1624__SBML_DOTOSBML_DOT__peg_._1074

30. ATP:GDP phosphotransferase (rxn00237_c), EC 2.7.4.6
   ATP + GDP ⇌ ADP + GTP  (cytosol)
   Genes: 1624__SBML_DOTOSBML_DOT__peg_._1973

31. 1-(5-Phosphoribosyl)-5-amino-4-carboxyimidazole:L-aspartate ligase (ADP-forming) (rxn03147_c), EC 6.3.2.6
   ATP + L-Aspartate + 5'-Phosphoribosyl-4-carboxy-5-aminoimidazole → ADP + Phosphate + H+ + SAICAR  (cytosol)
   Genes: 1624__SBML_DOTOSBML_DOT__peg_._1082 or 1624__SBML_DOTOSBML_DOT__peg_._1077

32. ATP:IDP phosphotransferase (rxn00515_c), EC 2.7.4.6
   ATP + IDP ⇌ ADP + ITP  (cytosol)
   Genes: 1624__SBML_DOTOSBML_DOT__peg_._1973

33. ADPribose ribophosphohydrolase (rxn00775_c), EC 3.6.1.-, 3.6.1.13, 3.6.1.21
   H2O + ADPribose → AMP + 2 H+ + ribose-5-phosphate  (cytosol)
   Genes: 1624__SBML_DOTOSBML_DOT__peg_._932

34. ATP:deoxyadenosine 5'-phosphotransferase (rxn01508_c), EC 2.7.1.76
   ATP + Deoxyadenosine ⇌ ADP + H+ + dAMP  (cytosol)
   Genes: (1624__SBML_DOTOSBML_DOT__peg_._118 or 1624__SBML_DOTOSBML_DOT__peg_._1302) and (1624__SBML_DOTOSBML_DOT__peg_._118 or 1624__SBML_DOTOSBML_DOT__peg_._1302)

35. ATP:dAMP phosphotransferase (rxn01127_c), EC 2.7.4.11, 2.7.4.3
   ATP + H+ + dAMP ⇌ ADP + dADP  (cytosol)
   Genes: 1624__SBML_DOTOSBML_DOT__peg_._361

36. ATP:dADP phosphotransferase (rxn00839_c), EC 2.7.4.6
   ATP + dADP ⇌ ADP + dATP  (cytosol)
   Genes: 1624__SBML_DOTOSBML_DOT__peg_._1973

37. 2'-Deoxyadenosine 5'-diphosphate:oxidized-thioredoxin 2'-oxidoreductase (rxn05231_c), EC 1.17.4.1
   ADP + trdrd → H2O + dADP + trdox  (cytosol)
   Genes: 1624__SBML_DOTOSBML_DOT__peg_._589 and 1624__SBML_DOTOSBML_DOT__peg_._590 and 1624__SBML_DOTOSBML_DOT__peg_._591

38. ATP:GTP 3'-diphosphotransferase (rxn00303_c), EC 2.7.6.5
   ATP + GTP ⇌ AMP + 2 H+ + Guanosine 5'-triphosphate,3'-diphosphate  (cytosol)
   Genes: 1624__SBML_DOTOSBML_DOT__peg_._970 or 1624__SBML_DOTOSBML_DOT__peg_._514

39. ATP:adenosine 5'-phosphotransferase (rxn00134_c), EC 2.7.1.20, 2.7.1.74
   ATP + Adenosine ⇌ ADP + AMP + H+  (cytosol)
   Genes: 1624__SBML_DOTOSBML_DOT__peg_._1329

40. 2'-Deoxyguanosine 5'-diphosphate:oxidized-thioredoxin 2'-oxidoreductase (rxn05233_c), EC 1.17.4.1
   GDP + trdrd → H2O + dGDP + trdox  (cytosol)
   Genes: 1624__SBML_DOTOSBML_DOT__peg_._589 and 1624__SBML_DOTOSBML_DOT__peg_._590 and 1624__SBML_DOTOSBML_DOT__peg_._591

41. 5-Hydroxyisourate amidohydrolase (rxn04453_c), EC 3.5.2.17
   H2O + 5-Hydroxyisourate → H+ + 5-Hydroxy-2-oxo-4-ureido-2,5-dihydro-1H-imidazole-5-carboxylate  (cytosol)
   Genes: 1624__SBML_DOTOSBML_DOT__peg_._1582

42. rxn04457 (rxn04457_c)
   5-Hydroxy-2-oxo-4-ureido-2,5-dihydro-1H-imidazole-5-carboxylate → CO2 + (R)-Allantoin  (cytosol)

43. 2'-Deoxyadenosine 5'-triphosphate:oxydized-thioredoxin 2'-oxidoreductase (rxn05232_c), EC 1.17.4.2
   ATP + trdrd → H2O + dATP + trdox  (cytosol)
   Genes: 1624__SBML_DOTOSBML_DOT__peg_._485